Filifactor alocis ATCC 35896 (cgj-tang/MAMBO_MCMC_run): Peptide metabolism
Organism: Filifactor alocis ATCC 35896
15 reactions and 5 genes.
The model file names no subsystems; reactions are grouped by the subsystem or pathway that their identifiers have in BiGG, VMH, KEGG or MetaCyc, so a group may be only a fragment of its pathway.

reaction | equation | compartment | EC | gene rule | PMID
ALAASP1c: Hydrolysis of L-alanyl-L-aspartate | L-alanyl-L-aspartate + Water ⇌ L-alanine + L-aspartate(1-) | cytosol | 3.4.11.23 | g.26890.CDS.1272 or g.26890.CDS.1464 or g.26890.CDS.327 or g.26890.CDS.1719 or g.26890.CDS.501 | -
ALAGLN1c: Hydrolysis of L-alanyl-L-glutamine | L-alanyl-L-glutamine + Water ⇌ L-alanine + L-glutamine | cytosol | 3.4.11.23 | g.26890.CDS.1272 or g.26890.CDS.1464 or g.26890.CDS.327 or g.26890.CDS.501 or g.26890.CDS.1719 | -
ALAGLU1c: Hydrolysis of L-alanyl-L-glutamate | L-alanyl-L-glutamate + Water ⇌ L-alanine + L-glutamate(1-) | cytosol | 3.4.11.23 | g.26890.CDS.1272 or g.26890.CDS.1464 or g.26890.CDS.327 or g.26890.CDS.501 or g.26890.CDS.1719 | -
ALAGLY1c: Hydrolysis of L-alanylglycine | L-alanylglycine + Water ⇌ L-alanine + Glycine | cytosol | 3.4.11.23 | g.26890.CDS.1272 or g.26890.CDS.1464 or g.26890.CDS.327 or g.26890.CDS.1719 or g.26890.CDS.501 | -
ALAHIS1c: Hydrolysis of L-alanyl-L-histidine | L-alanyl-L-histidine + Water ⇌ L-alanine + L-histidine | cytosol | 3.4.11.23 | g.26890.CDS.1272 or g.26890.CDS.1464 or g.26890.CDS.327 or g.26890.CDS.1719 or g.26890.CDS.501 | -
ALALEU1c: Hydrolysis of L-alanyl-L-leucine | L-alanyl-L-leucine + Water ⇌ L-alanine + L-leucine | cytosol | 3.4.11.23 | g.26890.CDS.1272 or g.26890.CDS.1464 or g.26890.CDS.327 or g.26890.CDS.501 or g.26890.CDS.1719 | -
ALATHR1c: Hydrolysis of L-alanyl-L-threonine | L-alanyl-L-threonine + Water ⇌ L-alanine + L-threonine | cytosol | 3.4.11.23 | g.26890.CDS.1272 or g.26890.CDS.1464 or g.26890.CDS.327 or g.26890.CDS.501 or g.26890.CDS.1719 | -
METALA1c: Hydrolysis of L-methionyl-L-alanine | Water + L-methionyl-L-alanine ⇌ L-alanine + L-methionine | cytosol | 3.4.11.23 | g.26890.CDS.1272 or g.26890.CDS.1464 or g.26890.CDS.327 or g.26890.CDS.501 or g.26890.CDS.1719 | -
GLYMET1c: Hydrolysis of Glycyl-L-methionine | Glycyl-L-methionine + Water ⇌ Glycine + L-methionine | cytosol | 3.4.11.23 | g.26890.CDS.1272 or g.26890.CDS.1464 or g.26890.CDS.327 or g.26890.CDS.1719 or g.26890.CDS.501 | -
GLYASN1c: Hydrolysis of Glycyl-L-asparagine | Glycyl-L-asparagine + Water ⇌ L-asparagine + Glycine | cytosol | 3.4.11.23 | g.26890.CDS.1272 or g.26890.CDS.1464 or g.26890.CDS.327 or g.26890.CDS.501 or g.26890.CDS.1719 | -
GLYASP1c: Hydrolysis of Glycyl-L-aspartate | Glycyl-L-aspartate + Water ⇌ L-aspartate(1-) + Glycine | cytosol | 3.4.11.23 | g.26890.CDS.1272 or g.26890.CDS.1464 or g.26890.CDS.327 or g.26890.CDS.501 or g.26890.CDS.1719 | -
GLYGLN1c: Hydrolysis of Glycyl-L-glutamine | Glycyl-L-glutamine + Water ⇌ L-glutamine + Glycine | cytosol | 3.4.11.23 | g.26890.CDS.1272 or g.26890.CDS.1464 or g.26890.CDS.327 or g.26890.CDS.1719 or g.26890.CDS.501 | -
GLYGLU1c: Hydrolysis of Glycyl-L-glutamate | Glycyl-L-glutamate + Water ⇌ L-glutamate(1-) + Glycine | cytosol | 3.4.11.23 | g.26890.CDS.1272 or g.26890.CDS.1464 or g.26890.CDS.327 or g.26890.CDS.1719 or g.26890.CDS.501 | -
GLYTYR1c: Hydrolysis of Glycyl-L-tyrosine | Glycyl-L-tyrosine + Water ⇌ Glycine + L-tyrosine | cytosol | 3.4.11.23 | g.26890.CDS.1272 or g.26890.CDS.1464 or g.26890.CDS.327 or g.26890.CDS.501 or g.26890.CDS.1719 | -
AMPTASEGC: Gly-Cys aminopeptidase | Gly-Cys + Water → L-cysteine + Glycine | cytosol | - | g.26890.CDS.1272 or g.26890.CDS.1464 or g.26890.CDS.327 or g.26890.CDS.1719 or g.26890.CDS.501 | -

Genes: g.26890.CDS.1272, g.26890.CDS.1464, g.26890.CDS.327, g.26890.CDS.1719, g.26890.CDS.501